Pathway: Biosynthesis of secondary metabolites - Terricaulis silvestris (part 1 of 3)
KEGG pathway tsv01110
Organism: Terricaulis silvestris (Prokaryotes > Bacteria > Alphaproteobacteria > Terricaulis)
Derived from the reference map by orthology, which does not show that the pathway is active here.
Class: Pathway map

[Valine/isoleucine biosynthesis, pyruvate => valine / 2-oxobutanoate => isoleucine (module M00019, complete in this genome)]
1) Pyruvate <=> (S)-2-Acetolactate. (S)-2-Acetolactate + CO2 <=> 2 Pyruvate (R00226, EC 2.2.1.6). Catalysed by acetolactate synthase I/II/III large subunit: ilvG (DSM104635_00435), ilvI (DSM104635_00470); acetolactate synthase I/III small subunit: DSM104635_00434.
2) (S)-2-Acetolactate <=> 3-Hydroxy-3-methyl-2-oxobutanoic acid (R05071, EC 1.1.1.86). Catalysed by ketol-acid reductoisomerase: ilvC_1 (DSM104635_00436), ilvC_2 (DSM104635_02739).
3) 3-Hydroxy-3-methyl-2-oxobutanoic acid <=> (R)-2,3-Dihydroxy-3-methylbutanoate. (R)-2,3-Dihydroxy-3-methylbutanoate + NADP+ <=> 3-Hydroxy-3-methyl-2-oxobutanoic acid + NADPH + H+ (R04440, EC 1.1.1.86). Catalysed by ketol-acid reductoisomerase: ilvC_1, ilvC_2.
Alternative to steps 2-3: (S)-2-Acetolactate => (R)-2,3-Dihydroxy-3-methylbutanoate. (R)-2,3-Dihydroxy-3-methylbutanoate + NADP+ <=> (S)-2-Acetolactate + NADPH + H+ (R04439, EC 1.1.1.86). Catalysed by ketol-acid reductoisomerase: ilvC_1, ilvC_2.
4) (R)-2,3-Dihydroxy-3-methylbutanoate <=> 3-Methyl-2-oxobutanoic acid. (R)-2,3-Dihydroxy-3-methylbutanoate <=> 3-Methyl-2-oxobutanoic acid + H2O (R04441, EC 4.2.1.9). Catalysed by dihydroxy-acid dehydratase: ilvD_1 (DSM104635_00437), ilvD_2 (DSM104635_00628).
5) 3-Methyl-2-oxobutanoic acid <=> L-Valine. L-Valine + 2-Oxoglutarate <=> 3-Methyl-2-oxobutanoic acid + L-Glutamate (R01214, EC 2.6.1.42). Catalysed by branched-chain amino acid aminotransferase: ilvE_1 (DSM104635_00429), ilvE_2 (DSM104635_01012).
6) New starting compound: 2-Oxobutanoate <=> (S)-2-Aceto-2-hydroxybutanoate. Pyruvate + 2-Oxobutanoate <=> (S)-2-Aceto-2-hydroxybutanoate + CO2 (R08648, EC 2.2.1.6). Catalysed by acetolactate synthase I/II/III large subunit: ilvG, ilvI; acetolactate synthase I/III small subunit: DSM104635_00434.
7) (S)-2-Aceto-2-hydroxybutanoate <=> (R)-3-Hydroxy-3-methyl-2-oxopentanoate (R05069, EC 1.1.1.86). Catalysed by ketol-acid reductoisomerase: ilvC_1, ilvC_2.
8) (R)-3-Hydroxy-3-methyl-2-oxopentanoate <=> (R)-2,3-Dihydroxy-3-methylpentanoate. (R)-2,3-Dihydroxy-3-methylpentanoate + NADP+ <=> (R)-3-Hydroxy-3-methyl-2-oxopentanoate + NADPH + H+ (R05068, EC 1.1.1.86). Catalysed by ketol-acid reductoisomerase: ilvC_1, ilvC_2.
9) (R)-2,3-Dihydroxy-3-methylpentanoate <=> (S)-3-Methyl-2-oxopentanoic acid. (R)-2,3-Dihydroxy-3-methylpentanoate <=> (S)-3-Methyl-2-oxopentanoic acid + H2O (R05070, EC 4.2.1.9). Catalysed by dihydroxy-acid dehydratase: ilvD_1, ilvD_2.
10) (S)-3-Methyl-2-oxopentanoic acid <=> L-Isoleucine. L-Isoleucine + 2-Oxoglutarate <=> (S)-3-Methyl-2-oxopentanoic acid + L-Glutamate (R02199, EC 2.6.1.42). Catalysed by branched-chain amino acid aminotransferase: ilvE_1, ilvE_2.

[Tryptophan biosynthesis, chorismate => tryptophan (module M00023, complete in this genome)]
1) Chorismate <=> Anthranilate. Chorismate + Ammonia <=> Anthranilate + Pyruvate + H2O (R00985, EC 4.1.3.27). Catalysed by anthranilate synthase component I: trpE (DSM104635_02034); anthranilate synthase component II: pabA (DSM104635_02036). Alternatively: Chorismate + L-Glutamine <=> Anthranilate + Pyruvate + L-Glutamate (R00986, EC 4.1.3.27). Catalysed by anthranilate synthase component I: trpE; anthranilate synthase component II: pabA.
2) Anthranilate <=> N-(5-Phospho-D-ribosyl)anthranilate. N-(5-Phospho-D-ribosyl)anthranilate + Diphosphate <=> Anthranilate + 5-Phospho-alpha-D-ribose 1-diphosphate (R01073, EC 2.4.2.18). Catalysed by anthranilate phosphoribosyltransferase: trpD (DSM104635_02037).
3) N-(5-Phospho-D-ribosyl)anthranilate <=> 1-(2-Carboxyphenylamino)-1-deoxy-D-ribulose 5-phosphate (R03509, EC 5.3.1.24). Catalysed by phosphoribosylanthranilate isomerase: trpF (DSM104635_03506).
4) 1-(2-Carboxyphenylamino)-1-deoxy-D-ribulose 5-phosphate <=> Indoleglycerol phosphate. 1-(2-Carboxyphenylamino)-1-deoxy-D-ribulose 5-phosphate <=> Indoleglycerol phosphate + CO2 + H2O (R03508, EC 4.1.1.48). Catalysed by indole-3-glycerol phosphate synthase: trpC (DSM104635_02038).
5) Indoleglycerol phosphate <=> L-Tryptophan. L-Serine + Indoleglycerol phosphate <=> L-Tryptophan + D-Glyceraldehyde 3-phosphate + H2O (R02722, EC 4.2.1.20). Catalysed by tryptophan synthase alpha chain: trpA (DSM104635_03509); tryptophan synthase beta chain: trpB (DSM104635_03507).

[Threonine biosynthesis, aspartate => homoserine => threonine (module M00018, complete in this genome)]
1) L-Aspartate <=> 4-Phospho-L-aspartate. ATP + L-Aspartate <=> ADP + 4-Phospho-L-aspartate (R00480, EC 2.7.2.4). Catalysed by aspartate kinase: ask (DSM104635_01918); bifunctional aspartokinase / homoserine dehydrogenase 1: thrA (DSM104635_02948).
2) 4-Phospho-L-aspartate <=> L-Aspartate 4-semialdehyde. L-Aspartate 4-semialdehyde + Orthophosphate + NADP+ <=> 4-Phospho-L-aspartate + NADPH + H+ (R02291, EC 1.2.1.11). Catalysed by aspartate-semialdehyde dehydrogenase: asd2 (DSM104635_00243).
3) L-Aspartate 4-semialdehyde <=> L-Homoserine. L-Homoserine + NAD+ <=> L-Aspartate 4-semialdehyde + NADH + H+ (R01773, EC 1.1.1.3). Catalysed by bifunctional aspartokinase / homoserine dehydrogenase 1: thrA. Alternatively: L-Homoserine + NADP+ <=> L-Aspartate 4-semialdehyde + NADPH + H+ (R01775, EC 1.1.1.3). Catalysed by bifunctional aspartokinase / homoserine dehydrogenase 1: thrA.
4) L-Homoserine <=> O-Phospho-L-homoserine. ATP + L-Homoserine <=> ADP + O-Phospho-L-homoserine (R01771, EC 2.7.1.39). Catalysed by homoserine kinase: thrB (DSM104635_02947).
5) O-Phospho-L-homoserine <=> L-Threonine. O-Phospho-L-homoserine + H2O <=> L-Threonine + Orthophosphate (R01466, EC 4.2.3.1). Catalysed by threonine synthase: thrC (DSM104635_02946).

[Leucine biosynthesis, 2-oxoisovalerate => 2-oxoisocaproate (module M00432, complete in this genome)]
1) 3-Methyl-2-oxobutanoic acid + Acetyl-CoA <=> alpha-Isopropylmalate. alpha-Isopropylmalate + CoA <=> Acetyl-CoA + 3-Methyl-2-oxobutanoic acid + H2O (R01213, EC 2.3.3.13). Catalysed by 2-isopropylmalate synthase: leuA (DSM104635_00433).
2) alpha-Isopropylmalate <=> (2R,3S)-3-Isopropylmalate. alpha-Isopropylmalate <=> 2-Isopropylmaleate + H2O (R03968, EC 4.2.1.33). Catalysed by 3-isopropylmalate/(R)-2-methylmalate dehydratase large subunit: leuC_1 (DSM104635_00432), leuC_2 (DSM104635_00600); 3-isopropylmalate/(R)-2-methylmalate dehydratase small subunit: leuD_1 (DSM104635_00431), leuD_2 (DSM104635_00599). Then: (2R,3S)-3-Isopropylmalate <=> 2-Isopropylmaleate + H2O (R04001, EC 4.2.1.33). Catalysed by 3-isopropylmalate/(R)-2-methylmalate dehydratase large subunit: leuC_1, leuC_2; 3-isopropylmalate/(R)-2-methylmalate dehydratase small subunit: leuD_1, leuD_2.
3) (2R,3S)-3-Isopropylmalate => 4-Methyl-2-oxopentanoate. (2R,3S)-3-Isopropylmalate + NAD+ <=> (2S)-2-Isopropyl-3-oxosuccinate + NADH + H+ (R04426, EC 1.1.1.85). Catalysed by 3-isopropylmalate dehydrogenase: leuB (DSM104635_00430). Then: 4-Methyl-2-oxopentanoate + CO2 <=> (2S)-2-Isopropyl-3-oxosuccinate (R01652). Non-enzymatic.

[dTDP-L-Rha biosynthesis, Glc-1P => dTDP-L-Rha (module M00793, complete in this genome)]
1) D-Glucose 1-phosphate <=> dTDP-glucose. dTTP + D-Glucose 1-phosphate <=> Diphosphate + dTDP-glucose (R02328, EC 2.7.7.24). Catalysed by glucose-1-phosphate thymidylyltransferase: rmlA1 (DSM104635_03420).
2) dTDP-glucose <=> dTDP-4-oxo-6-deoxy-D-glucose. dTDP-glucose <=> dTDP-4-oxo-6-deoxy-D-glucose + H2O (R06513, EC 4.2.1.46). Catalysed by dTDP-glucose 4,6-dehydratase: rffG (DSM104635_03422).
3) dTDP-4-oxo-6-deoxy-D-glucose <=> dTDP-4-dehydro-beta-L-rhamnose (R06514, EC 5.1.3.13). Catalysed by dTDP-4-dehydrorhamnose 3,5-epimerase: rfbC_1 (DSM104635_00873), rfbC_2 (DSM104635_02641), rmlC (DSM104635_03423).
4) dTDP-4-dehydro-beta-L-rhamnose <=> dTDP-L-rhamnose. dTDP-L-rhamnose + NADP+ <=> dTDP-4-dehydro-beta-L-rhamnose + NADPH + H+ (R02777, EC 1.1.1.133). Catalysed by dTDP-4-dehydrorhamnose reductase: rfbD (DSM104635_03421).

[Phenylalanine biosynthesis, chorismate => phenylpyruvate => phenylalanine (module M00024, complete in this genome)]
1) Chorismate <=> Prephenate (R01715, EC 5.4.99.5). Catalysed by chorismate mutase / prephenate dehydratase: DSM104635_02910.
2) Prephenate <=> Phenylpyruvate. Prephenate <=> Phenylpyruvate + H2O + CO2 (R01373, EC 4.2.1.51). Catalysed by prephenate dehydratase: pheA (DSM104635_02882); chorismate mutase / prephenate dehydratase: DSM104635_02910.
3) Phenylpyruvate <=> L-Phenylalanine. L-Phenylalanine + 2-Oxoglutarate <=> Phenylpyruvate + L-Glutamate (R00694, EC 2.6.1.1, 2.6.1.57, 2.6.1.9). Catalysed by aspartate aminotransferase: DSM104635_03165; histidinol-phosphate aminotransferase: hisC2 (DSM104635_00445); aromatic-amino-acid transaminase: tyrB (DSM104635_00661).

[Tyrosine biosynthesis, chorismate => arogenate => tyrosine (module M00040, complete in this genome)]
1) Chorismate <=> Prephenate. Reaction R01715 (DSM104635_02910), as in step 1 of module M00024.
2) Prephenate <=> L-Arogenate. Oxaloacetate + L-Arogenate <=> L-Aspartate + Prephenate (R01731, EC 2.6.1.57). Catalysed by aromatic-amino-acid transaminase: tyrB.
3) L-Arogenate <=> L-Tyrosine. L-Arogenate + NAD+ <=> L-Tyrosine + CO2 + NADH + H+ (R00732, EC 1.3.1.43). Catalysed by cyclohexadieny/prephenate dehydrogenase: tyrC (DSM104635_02909).

[Cysteine biosynthesis, serine => cysteine (module M00021, complete in this genome)]
1) L-Serine <=> O-Acetyl-L-serine. L-Serine + Acetyl-CoA <=> O-Acetyl-L-serine + CoA (R00586, EC 2.3.1.30). Catalysed by serine O-acetyltransferase: cysE (DSM104635_01464).
2) O-Acetyl-L-serine + Hydrogen sulfide <=> L-Cysteine. O-Acetyl-L-serine + Hydrogen sulfide <=> L-Cysteine + Acetate (R00897, EC 2.5.1.47). Catalysed by cysteine synthase: cysK_1 (DSM104635_02756), cysK_2 (DSM104635_03086).

[Riboflavin biosynthesis, plants and bacteria, GTP => riboflavin/FMN/FAD (module M00125, partly present)]
1) GTP <=> 2,5-Diamino-6-(5-phospho-D-ribosylamino)pyrimidin-4(3H)-one. GTP + 4 H2O <=> Formate + 2,5-Diamino-6-(5-phospho-D-ribosylamino)pyrimidin-4(3H)-one + 2 Orthophosphate (R00425, EC 3.5.4.25). Catalysed by 3,4-dihydroxy 2-butanone 4-phosphate synthase / GTP cyclohydrolase II: ribBA_2 (DSM104635_00618), ribBA_3 (DSM104635_02138).
2) 2,5-Diamino-6-(5-phospho-D-ribosylamino)pyrimidin-4(3H)-one <=> 5-Amino-6-(5'-phosphoribosylamino)uracil. 2,5-Diamino-6-(5-phospho-D-ribosylamino)pyrimidin-4(3H)-one + H2O <=> 5-Amino-6-(5'-phosphoribosylamino)uracil + Ammonia (R03459, EC 3.5.4.26). Catalysed by diaminohydroxyphosphoribosylaminopyrimidine deaminase: ribD_2 (DSM104635_03356); diaminohydroxyphosphoribosylaminopyrimidine deaminase / 5-amino-6-(5-phosphoribosylamino)uracil reductase: ribD_1 (DSM104635_02140).
3) 5-Amino-6-(5'-phosphoribosylamino)uracil <=> 5-Amino-6-(5'-phospho-D-ribitylamino)uracil. 5-Amino-6-(5'-phospho-D-ribitylamino)uracil + NADP+ <=> 5-Amino-6-(5'-phosphoribosylamino)uracil + NADPH + H+ (R03458, EC 1.1.1.193). Catalysed by diaminohydroxyphosphoribosylaminopyrimidine deaminase / 5-amino-6-(5-phosphoribosylamino)uracil reductase: ribD_1.
4) 5-Amino-6-(5'-phospho-D-ribitylamino)uracil <=> 5-Amino-6-(1-D-ribitylamino)uracil. Reaction R07280. No gene is listed for this step.
5) New starting compound: D-Ribulose 5-phosphate <=> L-3,4-Dihydroxybutan-2-one 4-phosphate. D-Ribulose 5-phosphate <=> L-3,4-Dihydroxybutan-2-one 4-phosphate + Formate (R07281, EC 4.1.99.12). Catalysed by 3,4-dihydroxy 2-butanone 4-phosphate synthase: ribBA_1 (DSM104635_00479); 3,4-dihydroxy 2-butanone 4-phosphate synthase / GTP cyclohydrolase II: ribBA_2, ribBA_3.
6) 5-Amino-6-(1-D-ribitylamino)uracil + L-3,4-Dihydroxybutan-2-one 4-phosphate <=> 6,7-Dimethyl-8-(D-ribityl)lumazine. 5-Amino-6-(1-D-ribitylamino)uracil + L-3,4-Dihydroxybutan-2-one 4-phosphate <=> 6,7-Dimethyl-8-(D-ribityl)lumazine + 2 H2O + Orthophosphate (R04457, EC 2.5.1.78). Catalysed by 6,7-dimethyl-8-ribityllumazine synthase: ribH1 (DSM104635_02137).
7) 6,7-Dimethyl-8-(D-ribityl)lumazine <=> Riboflavin. 2 6,7-Dimethyl-8-(D-ribityl)lumazine <=> Riboflavin + 5-Amino-6-(1-D-ribitylamino)uracil (R00066, EC 2.5.1.9). Catalysed by riboflavin synthase: ribE (DSM104635_02139).
8) Riboflavin <=> FMN. ATP + Riboflavin <=> ADP + FMN (R00549, EC 2.7.1.26). Catalysed by riboflavin kinase / FMN adenylyltransferase: ribF (DSM104635_01281).
9) FMN <=> FAD. ATP + FMN <=> Diphosphate + FAD (R00161, EC 2.7.7.2). Catalysed by riboflavin kinase / FMN adenylyltransferase: ribF.

[Histidine biosynthesis, PRPP => histidine (module M00026, partly present)]
1) 5-Phospho-alpha-D-ribose 1-diphosphate <=> 1-(5-Phospho-D-ribosyl)-ATP. 1-(5-Phospho-D-ribosyl)-ATP + Diphosphate <=> ATP + 5-Phospho-alpha-D-ribose 1-diphosphate (R01071, EC 2.4.2.17). Catalysed by ATP phosphoribosyltransferase: hisG (DSM104635_00439).
2) 1-(5-Phospho-D-ribosyl)-ATP <=> Phosphoribosyl-AMP. 1-(5-Phospho-D-ribosyl)-ATP + H2O <=> Phosphoribosyl-AMP + Diphosphate (R04035, EC 3.6.1.31). Catalysed by phosphoribosyl-AMP cyclohydrolase / phosphoribosyl-ATP pyrophosphohydrolase: hisE (DSM104635_00444).
3) Phosphoribosyl-AMP <=> 5-(5-Phospho-D-ribosylaminoformimino)-1-(5-phosphoribosyl)-imidazole-4-carboxamide. Phosphoribosyl-AMP + H2O <=> 5-(5-Phospho-D-ribosylaminoformimino)-1-(5-phosphoribosyl)-imidazole-4-carboxamide (R04037, EC 3.5.4.19). Catalysed by phosphoribosyl-AMP cyclohydrolase / phosphoribosyl-ATP pyrophosphohydrolase: hisE.
4) 5-(5-Phospho-D-ribosylaminoformimino)-1-(5-phosphoribosyl)-imidazole-4-carboxamide <=> N-(5'-Phospho-D-1'-ribulosylformimino)-5-amino-1-(5''-phospho-D-ribosyl)-4-imidazolecarboxamide (R04640, EC 5.3.1.16). Catalysed by phosphoribosylformimino-5-aminoimidazole carboxamide ribotide isomerase: hisA (DSM104635_00442).
5) N-(5'-Phospho-D-1'-ribulosylformimino)-5-amino-1-(5''-phospho-D-ribosyl)-4-imidazolecarboxamide <=> D-erythro-1-(Imidazol-4-yl)glycerol 3-phosphate. N-(5'-Phospho-D-1'-ribulosylformimino)-5-amino-1-(5''-phospho-D-ribosyl)-4-imidazolecarboxamide + L-Glutamine <=> D-erythro-1-(Imidazol-4-yl)glycerol 3-phosphate + 1-(5'-Phosphoribosyl)-5-amino-4-imidazolecarboxamide + L-Glutamate (R04558, EC 4.3.2.10). Catalysed by imidazole glycerol-phosphate synthase subunit HisF: hisF (DSM104635_00443); imidazole glycerol-phosphate synthase subunit HisH: hisH (DSM104635_00441).
6) D-erythro-1-(Imidazol-4-yl)glycerol 3-phosphate <=> 3-(Imidazol-4-yl)-2-oxopropyl phosphate. Reaction R03457. No gene is listed for this step.
7) 3-(Imidazol-4-yl)-2-oxopropyl phosphate <=> L-Histidinol phosphate. L-Histidinol phosphate + 2-Oxoglutarate <=> 3-(Imidazol-4-yl)-2-oxopropyl phosphate + L-Glutamate (R03243, EC 2.6.1.9). Catalysed by histidinol-phosphate aminotransferase: hisC2.
8) L-Histidinol phosphate <=> L-Histidinol. Reaction R03013. No gene is listed for this step.
9) L-Histidinol <=> L-Histidinal. L-Histidinol + NAD+ <=> L-Histidinal + NADH + H+ (R03012, EC 1.1.1.23). Catalysed by histidinol dehydrogenase: hisD (DSM104635_00440).
10) L-Histidinal <=> L-Histidine. L-Histidinal + H2O + NAD+ <=> L-Histidine + NADH + H+ (R01163, EC 1.1.1.23). Catalysed by histidinol dehydrogenase: hisD.

[Heme biosynthesis, plants and bacteria, glutamate => heme (module M00121, partly present)]
1) L-Glutamate <=> L-Glutamyl-tRNA(Glu). tRNA(Glu) + L-Glutamate + ATP <=> L-Glutamyl-tRNA(Glu) + Diphosphate + AMP (R05578, EC 6.1.1.17). Catalysed by glutamyl-tRNA synthetase: gltX_1 (DSM104635_01695), gltX_2 (DSM104635_02041).
2) L-Glutamyl-tRNA(Glu) <=> (S)-4-Amino-5-oxopentanoate. Reaction R04109. No gene is listed for this step.
3) (S)-4-Amino-5-oxopentanoate <=> 5-Aminolevulinate. 5-Aminolevulinate <=> (S)-4-Amino-5-oxopentanoate (R02272, EC 5.4.3.8). Catalysed by glutamate-1-semialdehyde 2,1-aminomutase: hemL (DSM104635_00880), hemL2 (DSM104635_03676).
4) 5-Aminolevulinate <=> Porphobilinogen. 2 5-Aminolevulinate <=> Porphobilinogen + 2 H2O (R00036, EC 4.2.1.24). Catalysed by porphobilinogen synthase: hemB_2 (DSM104635_01746), hemB_3 (DSM104635_02146).
5) Porphobilinogen <=> Hydroxymethylbilane. 4 Porphobilinogen + H2O <=> Hydroxymethylbilane + 4 Ammonia (R00084, EC 2.5.1.61). Catalysed by hydroxymethylbilane synthase: hemC (DSM104635_03720).
6) Hydroxymethylbilane <=> Uroporphyrinogen III. Hydroxymethylbilane <=> Uroporphyrinogen III + H2O (R03165, EC 4.2.1.75). Catalysed by uroporphyrinogen-III synthase: DSM104635_03721.
7) Uroporphyrinogen III <=> Coproporphyrinogen III. Uroporphyrinogen III <=> Coproporphyrinogen III + 4 CO2 (R03197, EC 4.1.1.37). Catalysed by uroporphyrinogen decarboxylase: hemE (DSM104635_03883).
8) Coproporphyrinogen III <=> Protoporphyrinogen IX. Coproporphyrinogen III + Oxygen <=> Protoporphyrinogen IX + 2 CO2 + 2 H2O (R03220, EC 1.3.3.3). Catalysed by coproporphyrinogen III oxidase: hemF (DSM104635_00713).
9) Protoporphyrinogen IX => Protoporphyrin. Protoporphyrinogen IX + 3 Acceptor <=> Protoporphyrin + 3 Reduced acceptor (R12605, EC 1.3.99.-). Catalysed by protoporphyrinogen IX oxidase: DSM104635_03885.
10) Protoporphyrin <=> Heme. Protoporphyrin + Fe2+ <=> Heme + 2 H+ (R00310, EC 4.98.1.1). Catalysed by protoporphyrin/coproporphyrin ferrochelatase: hemH (DSM104635_03884).

[C5 isoprenoid biosynthesis, non-mevalonate pathway (module M00096, partly present)]
1) D-Glyceraldehyde 3-phosphate + Pyruvate <=> 1-Deoxy-D-xylulose 5-phosphate. Pyruvate + D-Glyceraldehyde 3-phosphate <=> 1-Deoxy-D-xylulose 5-phosphate + CO2 (R05636, EC 2.2.1.7). Catalysed by 1-deoxy-D-xylulose-5-phosphate synthase: dxs (DSM104635_02522).
2) 1-Deoxy-D-xylulose 5-phosphate <=> 2-C-Methyl-D-erythritol 4-phosphate. 2-C-Methyl-D-erythritol 4-phosphate + NADP+ <=> 1-Deoxy-D-xylulose 5-phosphate + NADPH + H+ (R05688, EC 1.1.1.267). Catalysed by 1-deoxy-D-xylulose-5-phosphate reductoisomerase: dxr (DSM104635_02051).
3) 2-C-Methyl-D-erythritol 4-phosphate <=> 4-(Cytidine 5'-diphospho)-2-C-methyl-D-erythritol. 2-C-Methyl-D-erythritol 4-phosphate + CTP <=> 4-(Cytidine 5'-diphospho)-2-C-methyl-D-erythritol + Diphosphate (R05633, EC 2.7.7.60). Catalysed by 2-C-methyl-D-erythritol 4-phosphate cytidylyltransferase / 2-C-methyl-D-erythritol 2,4-cyclodiphosphate synthase: ispDF (DSM104635_01993).
4) 4-(Cytidine 5'-diphospho)-2-C-methyl-D-erythritol <=> 2-Phospho-4-(cytidine 5'-diphospho)-2-C-methyl-D-erythritol. 4-(Cytidine 5'-diphospho)-2-C-methyl-D-erythritol + ATP <=> 2-Phospho-4-(cytidine 5'-diphospho)-2-C-methyl-D-erythritol + ADP (R05634, EC 2.7.1.148). Catalysed by 4-diphosphocytidyl-2-C-methyl-D-erythritol kinase: ispE (DSM104635_02655).
5) 2-Phospho-4-(cytidine 5'-diphospho)-2-C-methyl-D-erythritol <=> 2-C-Methyl-D-erythritol 2,4-cyclodiphosphate. 2-Phospho-4-(cytidine 5'-diphospho)-2-C-methyl-D-erythritol <=> 2-C-Methyl-D-erythritol 2,4-cyclodiphosphate + CMP (R05637, EC 4.6.1.12). Catalysed by 2-C-methyl-D-erythritol 4-phosphate cytidylyltransferase / 2-C-methyl-D-erythritol 2,4-cyclodiphosphate synthase: ispDF.
6) 2-C-Methyl-D-erythritol 2,4-cyclodiphosphate <=> 1-Hydroxy-2-methyl-2-butenyl 4-diphosphate. 2-C-Methyl-D-erythritol 2,4-cyclodiphosphate + 2 Reduced ferredoxin <=> 1-Hydroxy-2-methyl-2-butenyl 4-diphosphate + H2O + 2 Oxidized ferredoxin (R08689, EC 1.17.7.1). Catalysed by (E)-4-hydroxy-3-methylbut-2-enyl-diphosphate synthase: ispG (DSM104635_01921). Alternatively: 1-Hydroxy-2-methyl-2-butenyl 4-diphosphate + H2O + Oxidized flavodoxin <=> 2-C-Methyl-D-erythritol 2,4-cyclodiphosphate + Reduced flavodoxin (R10859, EC 1.17.7.3). Catalysed by (E)-4-hydroxy-3-methylbut-2-enyl-diphosphate synthase: ispG.
7) 1-Hydroxy-2-methyl-2-butenyl 4-diphosphate <=> Isopentenyl diphosphate. 1-Hydroxy-2-methyl-2-butenyl 4-diphosphate + 2 Reduced ferredoxin + 2 H+ <=> Isopentenyl diphosphate + 2 Oxidized ferredoxin + H2O (R05884, EC 1.17.7.4). Catalysed by 4-hydroxy-3-methylbut-2-en-1-yl diphosphate reductase: ispH (DSM104635_01361).
8) Isopentenyl diphosphate <=> Dimethylallyl diphosphate. Reaction R01123. No gene is listed for this step.

[Lysine biosynthesis, DAP aminotransferase pathway, aspartate => lysine (module M00527, partly present)]
1) L-Aspartate <=> 4-Phospho-L-aspartate. Reaction R00480 (ask, thrA), as in step 1 of module M00018.
2) 4-Phospho-L-aspartate <=> L-Aspartate 4-semialdehyde. Reaction R02291 (asd2), as in step 2 of module M00018.
3) L-Aspartate 4-semialdehyde <=> (2S,4S)-4-Hydroxy-2,3,4,5-tetrahydrodipicolinate. L-Aspartate 4-semialdehyde + Pyruvate <=> (2S,4S)-4-Hydroxy-2,3,4,5-tetrahydrodipicolinate + H2O (R10147, EC 4.3.3.7). Catalysed by 4-hydroxy-tetrahydrodipicolinate synthase: dapA_2 (DSM104635_02176).
4) (2S,4S)-4-Hydroxy-2,3,4,5-tetrahydrodipicolinate <=> 2,3,4,5-Tetrahydrodipicolinate. 2,3,4,5-Tetrahydrodipicolinate + NAD+ + H2O <=> (2S,4S)-4-Hydroxy-2,3,4,5-tetrahydrodipicolinate + NADH + H+ (R04198, EC 1.17.1.8). Catalysed by 4-hydroxy-tetrahydrodipicolinate reductase: dapB (DSM104635_03866). Alternatively: 2,3,4,5-Tetrahydrodipicolinate + NADP+ + H2O <=> (2S,4S)-4-Hydroxy-2,3,4,5-tetrahydrodipicolinate + NADPH + H+ (R04199, EC 1.17.1.8). Catalysed by 4-hydroxy-tetrahydrodipicolinate reductase: dapB.
5) 2,3,4,5-Tetrahydrodipicolinate <=> LL-2,6-Diaminoheptanedioate. Reaction R07613. No gene is listed for this step.
6) LL-2,6-Diaminoheptanedioate <=> meso-2,6-Diaminoheptanedioate (R02735, EC 5.1.1.7). Catalysed by diaminopimelate epimerase: dapF (DSM104635_02198).
7) meso-2,6-Diaminoheptanedioate <=> L-Lysine. meso-2,6-Diaminoheptanedioate <=> L-Lysine + CO2 (R00451, EC 4.1.1.20). Catalysed by diaminopimelate decarboxylase: lysA (DSM104635_02899).

[Shikimate pathway, phosphoenolpyruvate + erythrose-4P => chorismate (module M00022, partly present)]
1) Phosphoenolpyruvate + D-Erythrose 4-phosphate <=> 2-Dehydro-3-deoxy-D-arabino-heptonate 7-phosphate. Phosphoenolpyruvate + D-Erythrose 4-phosphate + H2O <=> 2-Dehydro-3-deoxy-D-arabino-heptonate 7-phosphate + Orthophosphate (R01826, EC 2.5.1.54). Catalysed by 3-deoxy-7-phosphoheptulonate synthase: aroH (DSM104635_01900).
2) 2-Dehydro-3-deoxy-D-arabino-heptonate 7-phosphate <=> 3-Dehydroquinate. 2-Dehydro-3-deoxy-D-arabino-heptonate 7-phosphate <=> 3-Dehydroquinate + Orthophosphate (R03083, EC 4.2.3.4). Catalysed by 3-dehydroquinate synthase: aroB (DSM104635_00795).
3) 3-Dehydroquinate <=> 3-Dehydroshikimate. 3-Dehydroquinate <=> 3-Dehydroshikimate + H2O (R03084, EC 4.2.1.10). Catalysed by 3-dehydroquinate dehydratase II: aroQ (DSM104635_01685).
4) 3-Dehydroshikimate <=> Shikimate. Reaction R02413. No gene is listed for this step.
5) Shikimate <=> Shikimate 3-phosphate. ATP + Shikimate <=> ADP + Shikimate 3-phosphate (R02412, EC 2.7.1.71). Catalysed by shikimate kinase: aroK (DSM104635_00794).
6) Shikimate 3-phosphate <=> 5-O-(1-Carboxyvinyl)-3-phosphoshikimate. Phosphoenolpyruvate + Shikimate 3-phosphate <=> Orthophosphate + 5-O-(1-Carboxyvinyl)-3-phosphoshikimate (R03460, EC 2.5.1.19). Catalysed by 3-phosphoshikimate 1-carboxyvinyltransferase: aroA (DSM104635_03496).
7) 5-O-(1-Carboxyvinyl)-3-phosphoshikimate <=> Chorismate. 5-O-(1-Carboxyvinyl)-3-phosphoshikimate <=> Chorismate + Orthophosphate (R01714, EC 4.2.3.5). Catalysed by chorismate synthase: aroC (DSM104635_02566).

[Ubiquinone biosynthesis, prokaryotes, chorismate (+ polyprenyl-PP) => ubiquinol (module M00117, partly present)]
1) Chorismate <=> 4-Hydroxybenzoate. Reaction R01302. No gene is listed for this step.
2) 4-Hydroxybenzoate + all-trans-Polyprenyl diphosphate <=> 4-Hydroxy-3-polyprenylbenzoate. all-trans-Polyprenyl diphosphate + 4-Hydroxybenzoate <=> 4-Hydroxy-3-polyprenylbenzoate + Diphosphate (R05000, EC 2.5.1.39). Catalysed by 4-hydroxybenzoate polyprenyltransferase: ubiA (DSM104635_01329).
3) 4-Hydroxy-3-polyprenylbenzoate <=> 2-Polyprenylphenol. Reaction R04985. No gene is listed for this step.
4) 2-Polyprenylphenol <=> 2-Polyprenyl-6-hydroxyphenol. Reaction R08768. No gene is listed for this step.
5) 2-Polyprenyl-6-hydroxyphenol <=> 2-Polyprenyl-6-methoxyphenol. 2-Polyprenyl-6-hydroxyphenol + S-Adenosyl-L-methionine <=> 2-Polyprenyl-6-methoxyphenol + S-Adenosyl-L-homocysteine (R08769, EC 2.1.1.222). Catalysed by 2-polyprenyl-6-hydroxyphenyl methylase / 3-demethylubiquinone-9 3-methyltransferase: ubiG (DSM104635_01917).
6) 2-Polyprenyl-6-methoxyphenol <=> 2-Methoxy-6-all-trans-polyprenyl-1,4-benzoquinol. 2-Polyprenyl-6-methoxyphenol + Oxygen <=> 2-Methoxy-6-all-trans-polyprenyl-1,4-benzoquinol + H2O (R12658, EC 1.14.13.-). Catalysed by 2-octaprenyl-6-methoxyphenol hydroxylase: ubiH (DSM104635_03927).
7) 2-Methoxy-6-all-trans-polyprenyl-1,4-benzoquinol <=> 5-Methoxy-2-methyl-3-(all-trans-polyprenyl)benzene-1,4-diol. S-Adenosyl-L-methionine + 2-Methoxy-6-all-trans-polyprenyl-1,4-benzoquinol <=> S-Adenosyl-L-homocysteine + 5-Methoxy-2-methyl-3-(all-trans-polyprenyl)benzene-1,4-diol (R09737, EC 2.1.1.201). Catalysed by demethylmenaquinone methyltransferase / 2-methoxy-6-polyprenyl-1,4-benzoquinol methylase: ubiE_6 (DSM104635_03997).
8) 5-Methoxy-2-methyl-3-(all-trans-polyprenyl)benzene-1,4-diol <=> 3-Demethylubiquinol. 5-Methoxy-2-methyl-3-(all-trans-polyprenyl)benzene-1,4-diol + Reduced acceptor + Oxygen <=> 3-Demethylubiquinol + Acceptor + H2O (R12067, EC 1.14.99.60). Catalysed by 3-demethoxyubiquinol 3-hydroxylase: coq7 (DSM104635_01909).
9) 3-Demethylubiquinol <=> Ubiquinol. S-Adenosyl-L-methionine + 3-Demethylubiquinol <=> S-Adenosyl-L-homocysteine + Ubiquinol (R12657, EC 2.1.1.64). Catalysed by 2-polyprenyl-6-hydroxyphenyl methylase / 3-demethylubiquinone-9 3-methyltransferase: ubiG.

[Siroheme biosynthesis, glutamyl-tRNA => siroheme (module M00846, partly present)]
1) L-Glutamyl-tRNA(Glu) <=> (S)-4-Amino-5-oxopentanoate. Reaction R04109. No gene is listed for this step.
2) (S)-4-Amino-5-oxopentanoate <=> 5-Aminolevulinate. Reaction R02272 (hemL, hemL2), as in step 3 of module M00121.
3) 5-Aminolevulinate <=> Porphobilinogen. Reaction R00036 (hemB_2, hemB_3), as in step 4 of module M00121.
4) Porphobilinogen <=> Hydroxymethylbilane. Reaction R00084 (hemC), as in step 5 of module M00121.
5) Hydroxymethylbilane <=> Uroporphyrinogen III. Reaction R03165 (DSM104635_03721), as in step 6 of module M00121.
6) Uroporphyrinogen III <=> Precorrin 2. 2 S-Adenosyl-L-methionine + Uroporphyrinogen III <=> 2 S-Adenosyl-L-homocysteine + Precorrin 2 (R03194, EC 2.1.1.107). Catalysed by uroporphyrin-III C-methyltransferase: cysG (DSM104635_03090).
7) Precorrin 2 <=> Sirohydrochlorin. Precorrin 2 + NAD+ <=> Sirohydrochlorin + NADH + H+ (R03947, EC 1.3.1.76). Catalysed by precorrin-2 dehydrogenase: sirC (DSM104635_03089).
8) Sirohydrochlorin <=> Siroheme. Reaction R02864. No gene is listed for this step.

[Ornithine-ammonia cycle (module M00978, partly present)]
1) Ammonia <=> L-Glutamine. ATP + L-Glutamate + Ammonia <=> ADP + Orthophosphate + L-Glutamine (R00253, EC 6.3.1.2). Catalysed by glutamine synthetase: glnA (DSM104635_01946), puuA_1 (DSM104635_03666), puuA_2 (DSM104635_03675).
2) L-Glutamine <=> Carbamoyl phosphate. 2 ATP + L-Glutamine + HCO3- + H2O <=> 2 ADP + Orthophosphate + L-Glutamate + Carbamoyl phosphate (R00575, EC 6.3.5.5). Catalysed by carbamoyl-phosphate synthase large subunit: carB (DSM104635_03147); carbamoyl-phosphate synthase small subunit: carA (DSM104635_03118).
3) Carbamoyl phosphate <=> L-Citrulline. Carbamoyl phosphate + L-Ornithine <=> Orthophosphate + L-Citrulline (R01398, EC 2.1.3.3). Catalysed by ornithine carbamoyltransferase: argF (DSM104635_02968).
4) L-Citrulline <=> N-(L-Arginino)succinate. ATP + L-Citrulline + L-Aspartate <=> AMP + Diphosphate + N-(L-Arginino)succinate (R01954, EC 6.3.4.5). Catalysed by argininosuccinate synthase: argG (DSM104635_03740).
5) N-(L-Arginino)succinate <=> L-Arginine. N-(L-Arginino)succinate <=> Fumarate + L-Arginine (R01086, EC 4.3.2.1). Catalysed by argininosuccinate lyase: argH1 (DSM104635_02897).
6) L-Arginine <=> CO2 + Ammonia. Reaction R13308. No gene is listed for this step.

[Glyoxylate cycle (module M00012, partly present)]
1) Acetyl-CoA + Oxaloacetate <=> Citrate. Citrate + CoA <=> Acetyl-CoA + H2O + Oxaloacetate (R00351, EC 2.3.3.1). Catalysed by citrate synthase: gltA (DSM104635_02042).
2) Citrate <=> cis-Aconitate. Citrate <=> cis-Aconitate + H2O (R01325, EC 4.2.1.3). Catalysed by aconitate hydratase A / 2-methylisocitrate dehydratase: acnA (DSM104635_02227).
3) cis-Aconitate <=> Isocitrate. Isocitrate <=> cis-Aconitate + H2O (R01900, EC 4.2.1.3). Catalysed by aconitate hydratase A / 2-methylisocitrate dehydratase: acnA.
4) Isocitrate <=> Glyoxylate. Reaction R00479. No gene is listed for this step.
5) Acetyl-CoA + Glyoxylate => (S)-Malate. Reaction R00472 or R00473 then R10612. No gene is listed for this step.
6) (S)-Malate <=> Oxaloacetate. (S)-Malate + NAD+ <=> Oxaloacetate + NADH + H+ (R00342, EC 1.1.1.37). Catalysed by malate dehydrogenase: mdh (DSM104635_03812).

[Pantothenate biosynthesis, valine/L-aspartate => pantothenate (module M00119, partly present)]
1) L-Valine <=> 3-Methyl-2-oxobutanoic acid. Reaction R01214 (ilvE_1, ilvE_2), as in step 5 of module M00019.
2) 3-Methyl-2-oxobutanoic acid <=> 2-Dehydropantoate. 5,10-Methylenetetrahydrofolate + 3-Methyl-2-oxobutanoic acid + H2O <=> Tetrahydrofolate + 2-Dehydropantoate (R01226, EC 2.1.2.11). Catalysed by 3-methyl-2-oxobutanoate hydroxymethyltransferase: panB (DSM104635_02350).
3) 2-Dehydropantoate <=> (R)-Pantoate. Reaction R02472. No gene is listed for this step.
4) New starting compound: L-Aspartate <=> beta-Alanine. L-Aspartate <=> beta-Alanine + CO2 (R00489, EC 4.1.1.11). Catalysed by aspartate 1-decarboxylase: panD (DSM104635_03674).
5) (R)-Pantoate + beta-Alanine <=> Pantothenate. ATP + (R)-Pantoate + beta-Alanine <=> AMP + Diphosphate + Pantothenate (R02473, EC 6.3.2.1). Catalysed by pantoate--beta-alanine ligase: panC (DSM104635_01431).

[C10-C20 isoprenoid biosynthesis, bacteria (module M00364, partly present)]
1) Dimethylallyl diphosphate + Isopentenyl diphosphate <=> Geranyl diphosphate. Dimethylallyl diphosphate + Isopentenyl diphosphate <=> Diphosphate + Geranyl diphosphate (R01658, EC 2.5.1.1). Catalysed by farnesyl diphosphate synthase: DSM104635_02524.
2) Geranyl diphosphate + Isopentenyl diphosphate <=> trans,trans-Farnesyl diphosphate. Geranyl diphosphate + Isopentenyl diphosphate <=> Diphosphate + trans,trans-Farnesyl diphosphate (R02003, EC 2.5.1.10). Catalysed by farnesyl diphosphate synthase: DSM104635_02524.
3) trans,trans-Farnesyl diphosphate + Isopentenyl diphosphate <=> Geranylgeranyl diphosphate. Reaction R02061. No gene is listed for this step.

[Further reactions]
3-Oxo-OPC8-CoA <=> OPC6-CoA. OPC6-CoA + Acetyl-CoA <=> CoA + 3-Oxo-OPC8-CoA (R07891, EC 2.3.1.16). Catalysed by acetyl-CoA acyltransferase: fadA_3 (DSM104635_01075), fadA_5 (DSM104635_03067), fadA_4 (DSM104635_03035).
3-Oxo-OPC6-CoA <=> OPC4-CoA. OPC4-CoA + Acetyl-CoA <=> CoA + 3-Oxo-OPC6-CoA (R07895, EC 2.3.1.16). Catalysed by acetyl-CoA acyltransferase: fadA_3, fadA_5, fadA_4.
3-Oxo-OPC4-CoA <=> (+)-7-Isojasmonic acid CoA. (+)-7-Isojasmonic acid CoA + Acetyl-CoA <=> CoA + 3-Oxo-OPC4-CoA (R07899, EC 2.3.1.16). Catalysed by acetyl-CoA acyltransferase: fadA_3, fadA_5, fadA_4.
Geranylgeranyl diphosphate <=> Prephytoene diphosphate. 2 Geranylgeranyl diphosphate <=> Diphosphate + Prephytoene diphosphate (R02065, EC 2.5.1.32). Catalysed by 15-cis-phytoene synthase: DSM104635_02267.
Prephytoene diphosphate <=> 15-cis-Phytoene. Prephytoene diphosphate <=> Diphosphate + 15-cis-Phytoene (R04218, EC 2.5.1.32). Catalysed by 15-cis-phytoene synthase: DSM104635_02267.
Acetyl-CoA <=> Acetoacetyl-CoA. 2 Acetyl-CoA <=> CoA + Acetoacetyl-CoA (R00238, EC 2.3.1.16, 2.3.1.9). Catalysed by acetyl-CoA C-acetyltransferase: thlA (DSM104635_00419), DSM104635_00478, fadA_1 (DSM104635_00917), fadA_2 (DSM104635_01039), fadA_3, phbA (DSM104635_01185), DSM104635_01697, fadA_5; acetyl-CoA acyltransferase: fadA_3, fadA_5, fadA_4.
(5S,6S)-6-Amino-5-hydroxycyclohexa-1,3-diene-1-carboxylate <=> (1R,6S)-6-Amino-5-oxocyclohex-2-ene-1-carboxylate (R09707, EC 5.3.3.17). Catalysed by trans-2,3-dihydro-3-hydroxyanthranilate isomerase: phzF (DSM104635_02644).
2-Phosphoglycolate <=> Glycolate. 2-Phosphoglycolate + H2O <=> Glycolate + Orthophosphate (R01334, EC 3.1.3.18). Catalysed by phosphoglycolate phosphatase: gph (DSM104635_01516).
Glycine <=> L-Serine. 5,10-Methylenetetrahydrofolate + Glycine + H2O <=> Tetrahydrofolate + L-Serine (R00945, EC 2.1.2.1). Catalysed by glycine hydroxymethyltransferase: glyA1 (DSM104635_02142).
Hydroxypyruvate <=> D-Glycerate. D-Glycerate + NAD+ <=> Hydroxypyruvate + NADH + H+ (R01388, EC 1.1.1.26, 1.1.1.29). Catalysed by glyoxylate reductase: DSM104635_03978; glycerate dehydrogenase: hprA_3 (DSM104635_03479).
D-Glycerate <=> 3-Phospho-D-glycerate. ATP + D-Glycerate <=> ADP + 3-Phospho-D-glycerate (R01514, EC 2.7.1.31). Catalysed by D-glycerate 3-kinase: DSM104635_01360.
Glycine <=> Ammonia. Glycine + Tetrahydrofolate + NAD+ <=> 5,10-Methylenetetrahydrofolate + Ammonia + CO2 + NADH + H+ (R01221, EC 1.4.1.27). Catalysed by glycine cleavage system P protein (glycine dehydrogenase) subunit 1: gcvPA (DSM104635_02648); glycine cleavage system P protein (glycine dehydrogenase) subunit 2: gcvPB (DSM104635_02646); dihydrolipoyl dehydrogenase: lpd (DSM104635_02001), lpd3 (DSM104635_03785); glycine cleavage system T protein (aminomethyltransferase): gcvT (DSM104635_02650); glycine cleavage system H protein: gcvH (DSM104635_02649).
L-Proline <=> L-Prolyl-[pcp]. L-Proline + Peptidyl-carrier protein + ATP <=> L-Prolyl-[pcp] + AMP + Diphosphate (R06746, EC 6.2.1.53). Catalysed by L-proline---[L-prolyl-carrier protein] ligase: ppsD (DSM104635_00866).
L-Prolyl-[pcp] <=> Pyrrole-2-carbonyl-[pcp]. L-Prolyl-[pcp] + 2 Electron-transferring flavoprotein <=> Pyrrole-2-carbonyl-[pcp] + 2 Reduced electron-transferring flavoprotein (R06747, EC 1.3.8.14). Catalysed by L-prolyl-PCP dehydrogenase: acdA_5 (DSM104635_00867).
Demethylmenaquinol <=> Menaquinol. Demethylmenaquinol + S-Adenosyl-L-methionine <=> Menaquinol + S-Adenosyl-L-homocysteine (R09736, EC 2.1.1.163). Catalysed by demethylmenaquinone methyltransferase / 2-methoxy-6-polyprenyl-1,4-benzoquinol methylase: ubiE_6.
D-Mannose 6-phosphate <=> D-Mannose 1-phosphate (R01818, EC 5.4.2.8). Catalysed by phosphomannomutase / phosphoglucomutase: algC (DSM104635_03359).
GDP-mannose <=> GDP-L-galactose (R00889, EC 5.1.3.18). Catalysed by GDP-D-mannose 3', 5'-epimerase: gerKI (DSM104635_00202).
Glycine <=> 5-Aminolevulinate. Succinyl-CoA + Glycine <=> 5-Aminolevulinate + CoA + CO2 (R00830, EC 2.3.1.37). Catalysed by 5-aminolevulinate synthase: hemA (DSM104635_02145).
Anthranilate <=> Anthraniloyl-CoA. ATP + Anthranilate + CoA <=> AMP + Diphosphate + Anthraniloyl-CoA (R00982, EC 6.2.1.32). Catalysed by 2-aminobenzoate-CoA ligase: bclA (DSM104635_00125).
Anthraniloyl-CoA <=> 2-Methylquinolin-4-ol. Anthraniloyl-CoA + 2 Malonyl-CoA <=> 2-Methylquinolin-4-ol + 3 CO2 + 3 CoA (R12049, EC 2.3.1.-). Catalysed by acyl carrier protein: acpP (DSM104635_02319).
Indoleglycerol phosphate <=> Indole. Indoleglycerol phosphate <=> Indole + D-Glyceraldehyde 3-phosphate (R02340, EC 4.2.1.20). Catalysed by tryptophan synthase alpha chain: trpA; tryptophan synthase beta chain: trpB.
L-Methionine <=> S-Adenosyl-L-methionine. Orthophosphate + Diphosphate + S-Adenosyl-L-methionine <=> ATP + L-Methionine + H2O (R00177, EC 2.5.1.6). Catalysed by S-adenosylmethionine synthetase: metK (DSM104635_03816).
L-Tryptophan <=> Tryptamine. L-Tryptophan <=> Tryptamine + CO2 (R00685, EC 4.1.1.105, 4.1.1.28). Catalysed by aromatic-L-amino-acid/L-tryptophan decarboxylase: ddc_1 (DSM104635_00811).
L-Arogenate <=> L-Phenylalanine. L-Arogenate <=> L-Phenylalanine + H2O + CO2 (R00691, EC 4.2.1.51). Catalysed by prephenate dehydratase: pheA; chorismate mutase / prephenate dehydratase: DSM104635_02910.
L-Glutamate + L-Cysteine => gamma-L-Glutamyl-L-cysteine. ATP + L-Glutamate + L-Cysteine <=> ADP + Orthophosphate + gamma-L-Glutamyl-L-cysteine (R00894, EC 6.3.2.2). Catalysed by glutamate---cysteine ligase: gshA (DSM104635_01332).
trans,trans-Farnesyl diphosphate <=> di-trans,poly-cis-Undecaprenyl diphosphate. trans,trans-Farnesyl diphosphate + 8 Isopentenyl diphosphate <=> di-trans,poly-cis-Undecaprenyl diphosphate + 8 Diphosphate (R06447, EC 2.5.1.31). Catalysed by undecaprenyl diphosphate synthase: uppS (DSM104635_02053).
trans,trans-Farnesyl diphosphate <=> all-trans-Octaprenyl diphosphate. trans,trans-Farnesyl diphosphate + 5 Isopentenyl diphosphate <=> all-trans-Octaprenyl diphosphate + 5 Diphosphate (R09248, EC 2.5.1.90). Catalysed by octaprenyl-diphosphate synthase: ispB (DSM104635_02653).
Acyl-carrier protein + Malonyl-CoA <=> Malonyl-[acyl-carrier protein]. Malonyl-CoA + Acyl-carrier protein <=> CoA + Malonyl-[acyl-carrier protein] (R01626, EC 2.3.1.39). Catalysed by [acyl-carrier-protein] S-malonyltransferase: fenF (DSM104635_02323).
